One subsystem of target_model_Cluster25_nrps_ladderane_arylpolyene (kaist-sbml/gem), a genome-scale metabolic model of an organism or community that the file does not name: 3 reactions and 4 genes.

- H2O + (Gal)3(GlcNAc)2(S)2 <=> (Gal)2(GlcNAc)2(S)2 + D-Galactose in the cytoplasm. R07807_c, encoded by SAP1_RS05390.
- (GlcA)2(GlcNAc)2(S)2 + H2O <=> (GlcA)2(GlcNAc)1(S)2 + N-Acetyl-D-glucosamine in the cytoplasm. R07816_c, encoded by SAP1_RS30930 or SAP1_RS10635.
- Coenzyme A + (GlcA)2(GlcNAc)2(S)2 <=> Acetyl-CoA + (GlcA)2(GlcN)1(GlcNAc)1(S)2 in the cytoplasm. acetyl-CoA:heparan-alpha-D-glucosaminide N-acetyltransferase, encoded by SAP1_RS06915.

Subsystem: Glycosaminoglycan degradation